One subsystem of S81_minglc_871_04-11-2021 (andreas-wagner-uzh/community-assembly-2022), a genome-scale metabolic model of an organism or community that the file does not name: 4 reactions.
The model file names no subsystems; reactions are grouped by the subsystem or pathway that their identifiers have in BiGG, VMH, KEGG or MetaCyc, so a group may be only a fragment of its pathway.

1. rxn01789
   NAD + pant-R <=> NADH + H+ + (R)-4-Dehydropantoate  (cytosol)

2. (R)-4-dehydropantoate:NAD+ 4-oxidoreductase
   H2O + NAD + (R)-4-Dehydropantoate <=> NADH + H+ + (R)-3,3-Dimethylmalate  (cytosol)

3. 2,3-Dihydroxy-3-methylbutanoate:NADP+ oxidoreductase (isomerizing)
   NADPH + H+ + ALCTT => NADP + 2,3-Dihydroxy-isovalerate  (cytosol)

4. 2,3-Dihydroxy-3-methylbutanoate hydro-lyase
   2,3-Dihydroxy-isovalerate => H2O + 3mob  (cytosol)

Subsystem: Pantothenate and CoA biosynthesis